Organism: Homo sapiens
Category: Metabolic

## Summary
A triglyceride (TG, triacylglycerol, TAG, or triacylglyceride) is an ester derived from glycerol and three fatty acids. Triglycerides are the main constituents of body fat in humans and other animals, as well as vegetable fat. They are also present in the blood to enable the bidirectional transference of adipose fat and blood glucose from the liver, and are a major component of human skin oils. (Wikipedia) De novo biosynthesis of triglycerides is also known as the phosphatidic acid pathway, and it is mainly associated with the liver and adipose tissue. All membrane-localized enzymes are coloured dark green in the image. First, dihydroxyacetone phosphate (or glycerone phosphate) from glycolysis is used by the cytosolic enzyme glycerol-3-phosphate dehydrogenase [NAD(+)] to synthesize sn-glycerol 3-phosphate. Second, the mitochondrial outer membrane enzyme glycerol-3-phosphate acyltransferase esterifies an acyl-group to the sn-1 position of sn-glycerol 3-phosphate to form 1-acyl-sn-glycerol 3-phosphate (lysophosphatidic acid or LPA). The next three steps are localized to the endoplasmic reticulum membrane. The enzyme 1-acyl-sn-glycerol-3-phosphate acyltransferase converts LPA into phosphatidic acid (1,2-diacyl-sn-glycerol 3-phosphate) by esterifying an acyl-group to the sn-2 position of the glycerol backbone. Next, magnesium-dependent phosphatidate phosphatase catalyzes the conversion of phosphatidic acid into diacylglycerol. Last, the enzyme diacylglycerol O-acyltransferase synthesizes triacylglycerol from diacylglycerol and a fatty acyl-CoA.

## Steps
1. NADH + Dihydroxyacetone phosphate + Hydrogen Ion => NAD + Glycerol 3-phosphate; catalysed by Glycerol-3-phosphate dehydrogenase [NAD(+)], cytoplasmic (GPD1)
2. Isodocosanoyl-CoA + Glycerol 3-phosphate => Coenzyme A + LPA(i-22:0/0:0); catalysed by Glycerol-3-phosphate acyltransferase 1, mitochondrial (GPAM)
3. LPA(i-22:0/0:0) + Tetradecanoyl-CoA => Coenzyme A + PA(i-22:0/14:0); catalysed by 1-acyl-sn-glycerol-3-phosphate acyltransferase alpha (AGPAT1)
4. PA(i-22:0/14:0) + Water => DG(i-22:0/14:0/0:0) + Phosphate; catalysed by Phosphatidate phosphatase LPIN1 (LPIN1)
5. DG(i-22:0/14:0/0:0) + Decanoyl-CoA => Coenzyme A + TG(i-22:0/14:0/10:0); catalysed by Diacylglycerol O-acyltransferase 1 (DGAT1)

## Linked pathways
Glycolysis via Dihydroxyacetone phosphate

## Proteins
Glycerol-3-phosphate acyltransferase 1, mitochondrial (GPAM, Q9HCL2); Glycerol-3-phosphate dehydrogenase [NAD(+)], cytoplasmic (GPD1, P21695); 1-acyl-sn-glycerol-3-phosphate acyltransferase alpha (AGPAT1, Q99943); Diacylglycerol O-acyltransferase 1 (DGAT1, O75907); Phosphatidate phosphatase LPIN1 (LPIN1, Q14693)

## Metabolites
Coenzyme A; DG(i-22:0/14:0/0:0); Decanoyl-CoA; Dihydroxyacetone phosphate; Glycerol 3-phosphate; Hydrogen Ion; Isodocosanoyl-CoA; LPA(i-22:0/0:0); NAD; NADH; PA(i-22:0/14:0); Phosphate; TG(i-22:0/14:0/10:0); Tetradecanoyl-CoA; Water

## References
PMID 18238778, PMID 21873652, PMID 16214399, PMID 8944226, PMID 24549054, PMID 7772607, PMID 14702039, PMID 17974005

Pathway: De Novo Triacylglycerol Biosynthesis TG(i-22:0/14:0/10:0) (SMP0041666, PW042570)